Alanine, aspartate and glutamate metabolism in Sinorhizobium meliloti 1021
Subsystem of Sinorhizobium_meliloti_1021 (zoey-rw/soil_microbe_GEMs), a genome-scale metabolic model of Sinorhizobium meliloti 1021. It holds 14 reactions and 25 genes.
The model file names no subsystems; reactions are grouped by the subsystem or pathway that their identifiers have in BiGG, VMH, KEGG or MetaCyc, so a group may be only a fragment of its pathway.

reaction | equation | compartment | EC | gene rule | PMID
rxn01434: Argininosuccinate synthase | ATP + L-Aspartate + Citrulline <=> PPi + AMP + H+ + L-Argininosuccinate | cytoplasm | 6.3.4.5 | COBRAProtein1225 [smc03826] | -
rxn00802: Argininosuccinate lyase | L-Argininosuccinate <=> L-Arginine + Fumarate | cytoplasm | 4.3.2.1 | COBRAProtein605 [smc00725] or COBRAProtein347 [smb21094] | -
rxn02339: Aspartate transaminase | 2-Oxoglutarate + L-Aspartate <=> L-Glutamate + Oxaloacetate | cytoplasm | 2.6.1.1 | COBRAProtein805 [smc01578] | -
rxn00416: Asparagine synthase | H2O + ATP + L-Aspartate + L-Glutamine <=> PPi + AMP + L-Glutamate + H+ + L-Asparagine | cytoplasm | 6.3.5.4 | COBRAProtein265 [smb20652] or unknown gene | -
rxn00187: Glutamine synthetase | ATP + NH3 + L-Glutamate => ADP + Phosphate + L-Glutamine + H+ | cytoplasm | 6.3.1.2 | COBRAProtein656 [smc00948] or COBRAProtein281 [smb20745] | -
rxn00085: Glutamate synthase (NADPH) (GOGAT) | NADP + 2 L-Glutamate <=> NADPH + 2-Oxoglutarate + L-Glutamine + H+ | cytoplasm | 1.4.1.13 | COBRAProtein1276 [smc04026] and COBRAProtein1277 [smc04028] | -
rxn00182: L-glutamate dehydrogenase | H2O + NAD + L-Glutamate <=> NADH + NH3 + 2-Oxoglutarate + H+ | cytoplasm | 1.4.1.4 | COBRAProtein1285 [smc04085] or COBRAProtein30 [sma0228] | -
rxn01204: 4 Aminobutanoate -- oxoglutarate aminotransferase | 2-Oxoglutarate + GABA <=> L-Glutamate + 4-Oxobutanoate | cytoplasm | 2.6.1.19 | COBRAProtein388 [smb21186] | -
rxn00555: Glucosamine--fructose-6-phosphate aminotransferase | L-Glutamine + D-fructose-6-phosphate <=> L-Glutamate + D-Glucosamine phosphate | cytoplasm | 2.6.1.16 | COBRAProtein499 [smc00231] or COBRAProtein80 [sma0878] | -
rxn01204b: 4 Aminobutanoate -- pyruvate aminotransferase | Pyruvate + GABA <=> L-Alanine + 4-Oxobutanoate | cytoplasm | 2.6.1.96 | COBRAProtein1339 [smc04388] or COBRAProtein799 [smc01534] | -
rxn00278: Alanine dehydrogenase | H2O + NAD + L-Alanine <=> NADH + NH3 + Pyruvate + H+ | cytoplasm | 1.4.1.1 | COBRAProtein703 [smc01169] or unknown gene | -
rxn00272: L-Alanine:glyoxylate aminotransferase | L-Alanine + Glyoxalate <=> Pyruvate + Glycine | cytoplasm | 2.6.1.44 | COBRAProtein120 [sma1495] | -
rxn00509: Succinate semialdehyde dehydrogenase | H2O + NADP + 4-Oxobutanoate => NADPH + Succinate + 2 H+ | cytoplasm | 1.2.1.16 | COBRAProtein33 [sma0260] or COBRAProtein387 [smb21185] or COBRAProtein60 [sma0805] or COBRAProtein1111 [smc02780] or COBRAProtein229 [smb20424] or COBRAProtein131 [sma1848] | -
rxn00189: L-Glutamine amidohydrolase | H2O + L-Glutamine => NH3 + L-Glutamate | cytoplasm | 6.3.5.5 | COBRAProtein549 [smc00486] | -